# Biotin metabolism - Campylobacter jejuni subsp. jejuni R14
KEGG pathway cjer00780
Organism: Campylobacter jejuni subsp. jejuni R14 (Prokaryotes > Bacteria > Campylobacterota > Campylobacter)
Genes are placed on KEGG's reference pathway by orthology. The organism may not use every step.
Class: Metabolism > Metabolism of cofactors and vitamins

Biotin (vitamin H or vitamin B7) is the essential cofactor of biotin-dependent carboxylases, such as pyruvate carboxylase and acetyl-CoA carboxylase. Mammals cannot synthesize biotin, while in bacteria, fungi, and plants it is synthesized from pimelate thioester through different pathways. In E. coli and many organisms, pimelate thioester is derived from malonyl-ACP. The pathway starts with the methylation to malonyl-ACP methyl ester, followed by the fatty acid chain elongation cycle to form pimeloyl-ACP methyl ester, which is then demethylated to form pimeloyl-ACP. Pimeloyl-ACP is converted to biotin through the final four steps in the biotin bicyclic ring assembly, which are conserved among biotin-producing organisms. In B. subtilis, biotin is derived from pimeloyl-ACP formed by oxidative cleavage of long-chain acyl-ACPs. Some bacteria synthesize biotin from pimeloyl-CoA derived from pimelate. Biotin is covalently attached to biotin-dependent carboxylase by biotin protein ligase, also known as holocarboxylase synthase in mammals, to form an active holocarboxylase. After degradation of the biotinylated carboxylase into biocytin, it is further degraded by biotinidase to release free biotin, which is recycled in holocarboxylase synthesis. Biotin is catabolized by beta-oxidation of the valeric acid side chain or oxidation of sulfur in the heterocyclic ring.

Pimeloyl-ACP biosynthesis, BioC-BioH pathway, malonyl-ACP => pimeloyl-ACP (module M00572, complete in this genome):
1) Malonyl-[acyl-carrier protein] => Malonyl-[acp] methyl ester. S-Adenosyl-L-methionine + Malonyl-[acyl-carrier protein] <=> S-Adenosyl-L-homocysteine + Malonyl-[acp] methyl ester (R09543, EC 2.1.1.197). Catalysed by malonyl-CoA O-methyltransferase: H730_01800.
2) Malonyl-[acp] methyl ester => 3-Ketoglutaryl-[acp] methyl ester. Malonyl-[acp] methyl ester + Malonyl-[acyl-carrier protein] <=> 3-Ketoglutaryl-[acp] methyl ester + CO2 + Acyl-carrier protein (R10115, EC 2.3.1.179). Catalysed by 3-oxoacyl-[acyl-carrier-protein] synthase II: H730_02785.
3) 3-Ketoglutaryl-[acp] methyl ester => 3-Hydroxyglutaryl-[acp] methyl ester. 3-Ketoglutaryl-[acp] methyl ester + NADPH + H+ <=> 3-Hydroxyglutaryl-[acp] methyl ester + NADP+ (R10116, EC 1.1.1.100). Catalysed by 3-oxoacyl-[acyl-carrier protein] reductase: fabG (H730_02750), H730_08115.
4) 3-Hydroxyglutaryl-[acp] methyl ester => Enoylglutaryl-[acp] methyl ester. 3-Hydroxyglutaryl-[acp] methyl ester <=> Enoylglutaryl-[acp] methyl ester + H2O (R10117, EC 4.2.1.59). Catalysed by 3-hydroxyacyl-[acyl-carrier-protein] dehydratase: fabZ (H730_01660).
5) Enoylglutaryl-[acp] methyl ester => Glutaryl-[acp] methyl ester. Enoylglutaryl-[acp] methyl ester + NADPH + H+ <=> Glutaryl-[acp] methyl ester + NADP+ (R10118, EC 1.3.1.10). Catalysed by enoyl-[acyl-carrier protein] reductase I: H730_07955.
6) Glutaryl-[acp] methyl ester => 3-Ketopimeloyl-[acp] methyl ester. Glutaryl-[acp] methyl ester + Malonyl-[acyl-carrier protein] <=> 3-Ketopimeloyl-[acp] methyl ester + CO2 + Acyl-carrier protein (R10119, EC 2.3.1.179). Catalysed by 3-oxoacyl-[acyl-carrier-protein] synthase II: H730_02785.
7) 3-Ketopimeloyl-[acp] methyl ester => 3-Hydroxypimeloyl-[acp] methyl ester. 3-Ketopimeloyl-[acp] methyl ester + NADPH + H+ <=> 3-Hydroxypimeloyl-[acp] methyl ester + NADP+ (R10120, EC 1.1.1.100). Catalysed by 3-oxoacyl-[acyl-carrier protein] reductase: fabG, H730_08115.
8) 3-Hydroxypimeloyl-[acp] methyl ester => Enoylpimeloyl-[acp] methyl ester. 3-Hydroxypimeloyl-[acp] methyl ester <=> Enoylpimeloyl-[acp] methyl ester + H2O (R10121, EC 4.2.1.59). Catalysed by 3-hydroxyacyl-[acyl-carrier-protein] dehydratase: fabZ.
9) Enoylpimeloyl-[acp] methyl ester => Pimeloyl-[acyl-carrier protein] methyl ester. Enoylpimeloyl-[acp] methyl ester + NADPH + H+ <=> Pimeloyl-[acyl-carrier protein] methyl ester + NADP+ (R10122, EC 1.3.1.10). Catalysed by enoyl-[acyl-carrier protein] reductase I: H730_07955.
10) Pimeloyl-[acyl-carrier protein] methyl ester => Pimeloyl-[acyl-carrier protein]. Pimeloyl-[acyl-carrier protein] methyl ester + H2O <=> Pimeloyl-[acyl-carrier protein] + Methanol (R09725, EC 3.1.1.85). Catalysed by pimeloyl-[acyl-carrier protein] methyl ester esterase: H730_01805.

Biotin biosynthesis, pimeloyl-ACP/CoA => biotin (module M00123, complete in this genome):
1) Pimeloyl-[acyl-carrier protein] => 8-Amino-7-oxononanoate. Pimeloyl-[acyl-carrier protein] + L-Alanine <=> 8-Amino-7-oxononanoate + Acyl-carrier protein + CO2 (R10124, EC 2.3.1.47). Catalysed by 8-amino-7-oxononanoate synthase: H730_01810.
2) New starting compound: Pimeloyl-CoA => 8-Amino-7-oxononanoate. Pimeloyl-CoA + L-Alanine <=> 8-Amino-7-oxononanoate + CoA + CO2 (R03210, EC 2.3.1.47). Catalysed by 8-amino-7-oxononanoate synthase: H730_01810.
3) 8-Amino-7-oxononanoate => 7,8-Diaminononanoate. S-Adenosyl-L-methionine + 8-Amino-7-oxononanoate <=> S-Adenosyl-4-methylthio-2-oxobutanoate + 7,8-Diaminononanoate (R03231, EC 2.6.1.62). Catalysed by adenosylmethionine---8-amino-7-oxononanoate aminotransferase: H730_01815.
4) 7,8-Diaminononanoate => Dethiobiotin. ATP + 7,8-Diaminononanoate + CO2 <=> ADP + Orthophosphate + Dethiobiotin (R03182, EC 6.3.3.3). Catalysed by dethiobiotin synthetase: H730_01820.
5) Dethiobiotin => Biotin. Dethiobiotin + Sulfur donor + 2 S-Adenosyl-L-methionine + 2 e- + 2 H+ <=> Biotin + 2 L-Methionine + 2 5'-Deoxyadenosine (R01078, EC 2.8.1.6). Catalysed by biotin synthase: H730_09725.

Further reactions:
  8-Amino-7-(carboxyamino)nonanoate => Dethiobiotin. 8-Amino-7-(carboxyamino)nonanoate + ATP <=> Dethiobiotin + ADP + Orthophosphate (R12934, EC 6.3.3.3). Catalysed by dethiobiotin synthetase: H730_01820.
  Biotin => Biotinyl-5'-AMP. ATP + Biotin <=> Diphosphate + Biotinyl-5'-AMP (R01074, EC 6.3.4.15). Catalysed by BirA family transcriptional regulator, biotin operon repressor / biotin---[acetyl-CoA-carboxylase] ligase: H730_00520.
  Biotinyl-5'-AMP => Holo-[carboxylase]. Biotinyl-5'-AMP + Apo-[carboxylase] <=> AMP + Holo-[carboxylase] (R05145, EC 6.3.4.15). Catalysed by BirA family transcriptional regulator, biotin operon repressor / biotin---[acetyl-CoA-carboxylase] ligase: H730_00520.

Modules complete in this genome:
  Biotin biosynthesis, pimeloyl-ACP/CoA => biotin (M00123)
  Pimeloyl-ACP biosynthesis, BioC-BioH pathway, malonyl-ACP => pimeloyl-ACP (M00572)
